A KEGG organism pathway
Organism: Gloeomargarita lithophora (Prokaryotes > Bacteria > Cyanobacteriota > Gloeomargarita) (part 1 of 2)
Projected from a reference pathway through KEGG orthologs, so not all of it need apply to this organism.

Reaction sequence 1 (genes listed for only part of it)
1. Geranylgeranyl diphosphate <=> Prephytoene diphosphate. 2 Geranylgeranyl diphosphate <=> Diphosphate + Prephytoene diphosphate (R02065, EC 2.5.1.32). Catalysed by 15-cis-phytoene synthase: crtB (GlitD10_1308).
2. Prephytoene diphosphate <=> 15-cis-Phytoene. Prephytoene diphosphate <=> Diphosphate + 15-cis-Phytoene (R04218, EC 2.5.1.32). Catalysed by 15-cis-phytoene synthase: crtB.
3. 15-cis-Phytoene <=> 15,9'-dicis-Phytofluene. 15-cis-Phytoene + Plastoquinone <=> 15,9'-dicis-Phytofluene + Plastoquinol (R09653, EC 1.3.5.5). Catalysed by 15-cis-phytoene desaturase: crtP (GlitD10_1307).
4. 15,9'-dicis-Phytofluene <=> 9,15,9'-tricis-zeta-Carotene. 15,9'-dicis-Phytofluene + Plastoquinone <=> 9,15,9'-tricis-zeta-Carotene + Plastoquinol (R09654, EC 1.3.5.5). Catalysed by 15-cis-phytoene desaturase: crtP.
5. 9,15,9'-tricis-zeta-Carotene <=> 9,9'-dicis-zeta-Carotene (R09655, EC 5.2.1.12). Catalysed by zeta-carotene isomerase: GlitD10_2018.
6. 9,9'-dicis-zeta-Carotene <=> 7,9,9'-tricis-Neurosporene. 9,9'-dicis-zeta-Carotene + Quinone <=> 7,9,9'-tricis-Neurosporene + Hydroquinone (R09656, EC 1.3.5.6). Catalysed by zeta-carotene desaturase: crtQ (GlitD10_0032).
7. 7,9,9'-tricis-Neurosporene <=> 7,9,7',9'-tetracis-Lycopene. 7,9,9'-tricis-Neurosporene + Quinone <=> 7,9,7',9'-tetracis-Lycopene + Hydroquinone (R09658, EC 1.3.5.6). Catalysed by zeta-carotene desaturase: crtQ.
8. 7,9,7',9'-tetracis-Lycopene <=> Lycopene (R07512, EC 5.2.1.13). Catalysed by prolycopene isomerase: crtH (GlitD10_2774).
9. From the product of step 2: 15-cis-Phytoene <=> all-trans-Phytofluene. Reaction R09692. No gene is listed for this step.
10. all-trans-Phytofluene <=> all-trans-zeta-Carotene. all-trans-Phytofluene + Acceptor <=> all-trans-zeta-Carotene + Reduced acceptor (R04787, EC 1.3.5.5). Catalysed by 15-cis-phytoene desaturase: crtP.
11. all-trans-zeta-Carotene <=> all-trans-Neurosporene. all-trans-zeta-Carotene + Reduced acceptor + Oxygen <=> all-trans-Neurosporene + 2 H2O + Acceptor (R04798, EC 1.3.5.6). Catalysed by zeta-carotene desaturase: crtQ.
12. all-trans-Neurosporene <=> Lycopene. all-trans-Neurosporene + Reduced acceptor + Oxygen <=> Lycopene + Acceptor + 2 H2O (R04800, EC 1.3.5.6). Catalysed by zeta-carotene desaturase: crtQ.

Reaction sequence 2
1. L-Glutamate <=> L-Glutamyl-tRNA(Glu). tRNA(Glu) + L-Glutamate + ATP <=> L-Glutamyl-tRNA(Glu) + Diphosphate + AMP (R05578, EC 6.1.1.17). Catalysed by glutamyl-tRNA synthetase: gltX (GlitD10_1845).
2. L-Glutamyl-tRNA(Glu) <=> (S)-4-Amino-5-oxopentanoate. L-Glutamyl-tRNA(Glu) + NADPH + H+ <=> (S)-4-Amino-5-oxopentanoate + tRNA(Glu) + NADP+ (R04109, EC 1.2.1.70). Catalysed by glutamyl-tRNA reductase: hemA (GlitD10_0153).
3. (S)-4-Amino-5-oxopentanoate <=> 5-Aminolevulinate. 5-Aminolevulinate <=> (S)-4-Amino-5-oxopentanoate (R02272, EC 5.4.3.8). Catalysed by glutamate-1-semialdehyde 2,1-aminomutase: hemL (GlitD10_1112), GlitD10_1641.
4. 5-Aminolevulinate <=> Porphobilinogen. 2 5-Aminolevulinate <=> Porphobilinogen + 2 H2O (R00036, EC 4.2.1.24). Catalysed by porphobilinogen synthase: GlitD10_2670.
5. Porphobilinogen <=> Hydroxymethylbilane. 4 Porphobilinogen + H2O <=> Hydroxymethylbilane + 4 Ammonia (R00084, EC 2.5.1.61). Catalysed by hydroxymethylbilane synthase: GlitD10_1201.
6. Hydroxymethylbilane <=> Uroporphyrinogen III. Hydroxymethylbilane <=> Uroporphyrinogen III + H2O (R03165, EC 4.2.1.75). Catalysed by uroporphyrinogen III methyltransferase / synthase: cobA-hemD (GlitD10_0147).
7. Uroporphyrinogen III <=> Coproporphyrinogen III. Uroporphyrinogen III <=> Coproporphyrinogen III + 4 CO2 (R03197, EC 4.1.1.37). Catalysed by uroporphyrinogen decarboxylase: GlitD10_0399.
8. Coproporphyrinogen III <=> Protoporphyrinogen IX. Coproporphyrinogen III + Oxygen <=> Protoporphyrinogen IX + 2 CO2 + 2 H2O (R03220, EC 1.3.3.3). Catalysed by coproporphyrinogen III oxidase: GlitD10_0715. Alternatively: Coproporphyrinogen III + 2 S-Adenosyl-L-methionine <=> Protoporphyrinogen IX + 2 CO2 + 2 L-Methionine + 2 5'-Deoxyadenosine (R06895, EC 1.3.98.3). Catalysed by oxygen-independent coproporphyrinogen III oxidase: hemZ-1 (GlitD10_1331).
9. Protoporphyrinogen IX => Protoporphyrin. Protoporphyrinogen IX + 3 Acceptor <=> Protoporphyrin + 3 Reduced acceptor (R12605, EC 1.3.99.-). Catalysed by protoporphyrinogen IX oxidase: GlitD10_2506.
10. Protoporphyrin <=> Heme. Protoporphyrin + Fe2+ <=> Heme + 2 H+ (R00310, EC 4.98.1.1). Catalysed by protoporphyrin/coproporphyrin ferrochelatase: GlitD10_0864.

Reaction sequence 3
1. L-Aspartate <=> 4-Phospho-L-aspartate. ATP + L-Aspartate <=> ADP + 4-Phospho-L-aspartate (R00480, EC 2.7.2.4). Catalysed by aspartate kinase: lysC (GlitD10_2289).
2. 4-Phospho-L-aspartate <=> L-Aspartate 4-semialdehyde. L-Aspartate 4-semialdehyde + Orthophosphate + NADP+ <=> 4-Phospho-L-aspartate + NADPH + H+ (R02291, EC 1.2.1.11). Catalysed by aspartate-semialdehyde dehydrogenase: asd (GlitD10_1099).
3. L-Aspartate 4-semialdehyde <=> (2S,4S)-4-Hydroxy-2,3,4,5-tetrahydrodipicolinate. L-Aspartate 4-semialdehyde + Pyruvate <=> (2S,4S)-4-Hydroxy-2,3,4,5-tetrahydrodipicolinate + H2O (R10147, EC 4.3.3.7). Catalysed by 4-hydroxy-tetrahydrodipicolinate synthase: dapA (GlitD10_1000).
4. (2S,4S)-4-Hydroxy-2,3,4,5-tetrahydrodipicolinate <=> 2,3,4,5-Tetrahydrodipicolinate. 2,3,4,5-Tetrahydrodipicolinate + NAD+ + H2O <=> (2S,4S)-4-Hydroxy-2,3,4,5-tetrahydrodipicolinate + NADH + H+ (R04198, EC 1.17.1.8). Catalysed by 4-hydroxy-tetrahydrodipicolinate reductase: dapB (GlitD10_2956). Alternatively: 2,3,4,5-Tetrahydrodipicolinate + NADP+ + H2O <=> (2S,4S)-4-Hydroxy-2,3,4,5-tetrahydrodipicolinate + NADPH + H+ (R04199, EC 1.17.1.8). Catalysed by 4-hydroxy-tetrahydrodipicolinate reductase: dapB.
5. 2,3,4,5-Tetrahydrodipicolinate <=> LL-2,6-Diaminoheptanedioate. LL-2,6-Diaminoheptanedioate + 2-Oxoglutarate <=> 2,3,4,5-Tetrahydrodipicolinate + L-Glutamate + H2O (R07613, EC 2.6.1.83). Catalysed by LL-diaminopimelate aminotransferase: GlitD10_2138.
6. LL-2,6-Diaminoheptanedioate <=> meso-2,6-Diaminoheptanedioate (R02735, EC 5.1.1.7). Catalysed by diaminopimelate epimerase: dapF (GlitD10_2034).
7. meso-2,6-Diaminoheptanedioate <=> L-Lysine. meso-2,6-Diaminoheptanedioate <=> L-Lysine + CO2 (R00451, EC 4.1.1.20). Catalysed by diaminopimelate decarboxylase: lysA (GlitD10_2211).

Reaction sequence 4
1. Chorismate <=> Anthranilate. Chorismate + Ammonia <=> Anthranilate + Pyruvate + H2O (R00985, EC 4.1.3.27). Catalysed by anthranilate synthase component I: trpE (GlitD10_0925); anthranilate synthase component II: trpG (GlitD10_2824). Alternatively: Chorismate + L-Glutamine <=> Anthranilate + Pyruvate + L-Glutamate (R00986, EC 4.1.3.27). Catalysed by anthranilate synthase component I: trpE; anthranilate synthase component II: trpG.
2. Anthranilate <=> N-(5-Phospho-D-ribosyl)anthranilate. N-(5-Phospho-D-ribosyl)anthranilate + Diphosphate <=> Anthranilate + 5-Phospho-alpha-D-ribose 1-diphosphate (R01073, EC 2.4.2.18). Catalysed by anthranilate phosphoribosyltransferase: trpD (GlitD10_1243).
3. N-(5-Phospho-D-ribosyl)anthranilate <=> 1-(2-Carboxyphenylamino)-1-deoxy-D-ribulose 5-phosphate (R03509, EC 5.3.1.24). Catalysed by phosphoribosylanthranilate isomerase: trpF (GlitD10_0878).
4. 1-(2-Carboxyphenylamino)-1-deoxy-D-ribulose 5-phosphate <=> Indoleglycerol phosphate. 1-(2-Carboxyphenylamino)-1-deoxy-D-ribulose 5-phosphate <=> Indoleglycerol phosphate + CO2 + H2O (R03508, EC 4.1.1.48). Catalysed by indole-3-glycerol phosphate synthase: trpC (GlitD10_2230).
5. Indoleglycerol phosphate <=> L-Tryptophan. L-Serine + Indoleglycerol phosphate <=> L-Tryptophan + D-Glyceraldehyde 3-phosphate + H2O (R02722, EC 4.2.1.20). Catalysed by tryptophan synthase alpha chain: trpA (GlitD10_1652); tryptophan synthase beta chain: trpB (GlitD10_2965).

Reaction sequence 5
1. L-Aspartate <=> 4-Phospho-L-aspartate. Reaction R00480 (lysC), as in step 1 of reaction sequence 3.
2. 4-Phospho-L-aspartate <=> L-Aspartate 4-semialdehyde. Reaction R02291 (asd), as in step 2 of reaction sequence 3.
3. L-Aspartate 4-semialdehyde <=> L-Homoserine. L-Homoserine + NAD+ <=> L-Aspartate 4-semialdehyde + NADH + H+ (R01773, EC 1.1.1.3). Catalysed by homoserine dehydrogenase: GlitD10_1025. Alternatively: L-Homoserine + NADP+ <=> L-Aspartate 4-semialdehyde + NADPH + H+ (R01775, EC 1.1.1.3). Catalysed by homoserine dehydrogenase: GlitD10_1025.
4. L-Homoserine <=> O-Phospho-L-homoserine. ATP + L-Homoserine <=> ADP + O-Phospho-L-homoserine (R01771, EC 2.7.1.39). Catalysed by homoserine kinase: thrB1 (GlitD10_2656).
5. O-Phospho-L-homoserine <=> L-Threonine. O-Phospho-L-homoserine + H2O <=> L-Threonine + Orthophosphate (R01466, EC 4.2.3.1). Catalysed by threonine synthase: thrC-1 (GlitD10_1305), thrC-2 (GlitD10_2577).

Reaction sequence 6
1. Ammonia <=> L-Glutamine. ATP + L-Glutamate + Ammonia <=> ADP + Orthophosphate + L-Glutamine (R00253, EC 6.3.1.2). Catalysed by glutamine synthetase: glnA (GlitD10_2240).
2. L-Glutamine <=> Carbamoyl phosphate. 2 ATP + L-Glutamine + HCO3- + H2O <=> 2 ADP + Orthophosphate + L-Glutamate + Carbamoyl phosphate (R00575, EC 6.3.5.5). Catalysed by carbamoyl-phosphate synthase large subunit: GlitD10_2908; carbamoyl-phosphate synthase small subunit: GlitD10_0109.
3. Carbamoyl phosphate <=> L-Citrulline. Carbamoyl phosphate + L-Ornithine <=> Orthophosphate + L-Citrulline (R01398, EC 2.1.3.3). Catalysed by ornithine carbamoyltransferase: argF (GlitD10_0887).
4. L-Citrulline <=> N-(L-Arginino)succinate. ATP + L-Citrulline + L-Aspartate <=> AMP + Diphosphate + N-(L-Arginino)succinate (R01954, EC 6.3.4.5). Catalysed by argininosuccinate synthase: argG (GlitD10_0870).
5. N-(L-Arginino)succinate <=> L-Arginine. N-(L-Arginino)succinate <=> Fumarate + L-Arginine (R01086, EC 4.3.2.1). Catalysed by argininosuccinate lyase: GlitD10_2495.
6. L-Arginine <=> CO2 + Ammonia. L-Arginine + 2 H2O <=> L-Ornithine + CO2 + 2 Ammonia (R13308, EC 3.5.3.27). Catalysed by arginine dihydrolase / ornithine cyclodeaminase: GlitD10_0747.

Reaction sequence 7
1. 3-Methyl-2-oxobutanoic acid + Acetyl-CoA <=> alpha-Isopropylmalate. alpha-Isopropylmalate + CoA <=> Acetyl-CoA + 3-Methyl-2-oxobutanoic acid + H2O (R01213, EC 2.3.3.13). Catalysed by 2-isopropylmalate synthase: leuA-1 (GlitD10_0271), leuA-2 (GlitD10_1943).
2. alpha-Isopropylmalate <=> (2R,3S)-3-Isopropylmalate. alpha-Isopropylmalate <=> 2-Isopropylmaleate + H2O (R03968, EC 4.2.1.33). Catalysed by 3-isopropylmalate/(R)-2-methylmalate dehydratase large subunit: leuC (GlitD10_0731); 3-isopropylmalate/(R)-2-methylmalate dehydratase small subunit: leuD (GlitD10_1615). Then: (2R,3S)-3-Isopropylmalate <=> 2-Isopropylmaleate + H2O (R04001, EC 4.2.1.33). Catalysed by 3-isopropylmalate/(R)-2-methylmalate dehydratase large subunit: leuC; 3-isopropylmalate/(R)-2-methylmalate dehydratase small subunit: leuD.
3. (2R,3S)-3-Isopropylmalate => 4-Methyl-2-oxopentanoate. (2R,3S)-3-Isopropylmalate + NAD+ <=> (2S)-2-Isopropyl-3-oxosuccinate + NADH + H+ (R04426, EC 1.1.1.85). Catalysed by 3-isopropylmalate dehydrogenase: leuB (GlitD10_2226). Then: 4-Methyl-2-oxopentanoate + CO2 <=> (2S)-2-Isopropyl-3-oxosuccinate (R01652). Non-enzymatic.

Reaction sequence 8
1. Lycopene <=> gamma-Carotene (R05341, EC 5.5.1.19). Catalysed by lycopene cyclase CruA: GlitD10_1125; lycopene cyclase CruP: cruP (GlitD10_0253).
2. gamma-Carotene <=> beta-Carotene (R03824, EC 5.5.1.19). Catalysed by lycopene cyclase CruA: GlitD10_1125; lycopene cyclase CruP: cruP.
3. beta-Carotene <=> beta-Cryptoxanthin. beta-Carotene + 2 Reduced ferredoxin + H+ + Oxygen <=> beta-Cryptoxanthin + 2 Oxidized ferredoxin + H2O (R07558, EC 1.14.13.-). Catalysed by beta-carotene hydroxylase: crtR (GlitD10_1244).
4. beta-Cryptoxanthin <=> Zeaxanthin. beta-Cryptoxanthin + 2 Reduced ferredoxin + H+ + Oxygen <=> Zeaxanthin + 2 Oxidized ferredoxin + H2O (R07559, EC 1.14.13.-). Catalysed by beta-carotene hydroxylase: crtR.

Reaction sequence 9
1. L-Serine <=> O-Acetyl-L-serine. L-Serine + Acetyl-CoA <=> O-Acetyl-L-serine + CoA (R00586, EC 2.3.1.30). Catalysed by serine O-acetyltransferase: cysE (GlitD10_0221).
2. O-Acetyl-L-serine + Hydrogen sulfide <=> L-Cysteine. O-Acetyl-L-serine + Hydrogen sulfide <=> L-Cysteine + Acetate (R00897, EC 2.5.1.47). Catalysed by cysteine synthase: cysK-1 (GlitD10_1860), cysK-2 (GlitD10_2911).

Reaction sequence 10 (genes listed for only part of it)
1. 5-Phospho-alpha-D-ribose 1-diphosphate <=> 1-(5-Phospho-D-ribosyl)-ATP. 1-(5-Phospho-D-ribosyl)-ATP + Diphosphate <=> ATP + 5-Phospho-alpha-D-ribose 1-diphosphate (R01071, EC 2.4.2.17). Catalysed by ATP phosphoribosyltransferase: hisG (GlitD10_2458); ATP phosphoribosyltransferase regulatory subunit: hisZ (GlitD10_0411).
2. 1-(5-Phospho-D-ribosyl)-ATP <=> Phosphoribosyl-AMP. 1-(5-Phospho-D-ribosyl)-ATP + H2O <=> Phosphoribosyl-AMP + Diphosphate (R04035, EC 3.6.1.31). Catalysed by phosphoribosyl-AMP cyclohydrolase / phosphoribosyl-ATP pyrophosphohydrolase: hisIE (GlitD10_0599).
3. Phosphoribosyl-AMP <=> 5-(5-Phospho-D-ribosylaminoformimino)-1-(5-phosphoribosyl)-imidazole-4-carboxamide. Phosphoribosyl-AMP + H2O <=> 5-(5-Phospho-D-ribosylaminoformimino)-1-(5-phosphoribosyl)-imidazole-4-carboxamide (R04037, EC 3.5.4.19). Catalysed by phosphoribosyl-AMP cyclohydrolase / phosphoribosyl-ATP pyrophosphohydrolase: hisIE.
4. 5-(5-Phospho-D-ribosylaminoformimino)-1-(5-phosphoribosyl)-imidazole-4-carboxamide <=> N-(5'-Phospho-D-1'-ribulosylformimino)-5-amino-1-(5''-phospho-D-ribosyl)-4-imidazolecarboxamide (R04640, EC 5.3.1.16). Catalysed by phosphoribosylformimino-5-aminoimidazole carboxamide ribotide isomerase: hisA (GlitD10_1242).
5. N-(5'-Phospho-D-1'-ribulosylformimino)-5-amino-1-(5''-phospho-D-ribosyl)-4-imidazolecarboxamide <=> D-erythro-1-(Imidazol-4-yl)glycerol 3-phosphate. N-(5'-Phospho-D-1'-ribulosylformimino)-5-amino-1-(5''-phospho-D-ribosyl)-4-imidazolecarboxamide + L-Glutamine <=> D-erythro-1-(Imidazol-4-yl)glycerol 3-phosphate + 1-(5'-Phosphoribosyl)-5-amino-4-imidazolecarboxamide + L-Glutamate (R04558, EC 4.3.2.10). Catalysed by imidazole glycerol-phosphate synthase subunit HisF: hisF-2 (GlitD10_0276); imidazole glycerol-phosphate synthase subunit HisH: hisH (GlitD10_1252).
6. D-erythro-1-(Imidazol-4-yl)glycerol 3-phosphate <=> 3-(Imidazol-4-yl)-2-oxopropyl phosphate. D-erythro-1-(Imidazol-4-yl)glycerol 3-phosphate <=> 3-(Imidazol-4-yl)-2-oxopropyl phosphate + H2O (R03457, EC 4.2.1.19). Catalysed by imidazoleglycerol-phosphate dehydratase: hisB (GlitD10_0761).
7. 3-(Imidazol-4-yl)-2-oxopropyl phosphate <=> L-Histidinol phosphate. L-Histidinol phosphate + 2-Oxoglutarate <=> 3-(Imidazol-4-yl)-2-oxopropyl phosphate + L-Glutamate (R03243, EC 2.6.1.9). Catalysed by histidinol-phosphate aminotransferase: hisC (GlitD10_0034).
8. L-Histidinol phosphate <=> L-Histidinol. Reaction R03013. No gene is listed for this step.
9. L-Histidinol <=> L-Histidinal. L-Histidinol + NAD+ <=> L-Histidinal + NADH + H+ (R03012, EC 1.1.1.23). Catalysed by histidinol dehydrogenase: hisD (GlitD10_2300).
10. L-Histidinal <=> L-Histidine. L-Histidinal + H2O + NAD+ <=> L-Histidine + NADH + H+ (R01163, EC 1.1.1.23). Catalysed by histidinol dehydrogenase: hisD.

Reaction sequence 11 (genes listed for only part of it)
1. Pyruvate <=> (S)-2-Acetolactate. (S)-2-Acetolactate + CO2 <=> 2 Pyruvate (R00226, EC 2.2.1.6). Catalysed by acetolactate synthase I/II/III large subunit: ilvG-2 (GlitD10_1089), ilvG-3 (GlitD10_1608); acetolactate synthase I/III small subunit: ilvN (GlitD10_2315).
2. (S)-2-Acetolactate <=> 3-Hydroxy-3-methyl-2-oxobutanoic acid (R05071, EC 1.1.1.86). Catalysed by ketol-acid reductoisomerase: ilvC (GlitD10_0438).
3. 3-Hydroxy-3-methyl-2-oxobutanoic acid <=> (R)-2,3-Dihydroxy-3-methylbutanoate. (R)-2,3-Dihydroxy-3-methylbutanoate + NADP+ <=> 3-Hydroxy-3-methyl-2-oxobutanoic acid + NADPH + H+ (R04440, EC 1.1.1.86). Catalysed by ketol-acid reductoisomerase: ilvC.
  Alternative to steps 2-3: (S)-2-Acetolactate => (R)-2,3-Dihydroxy-3-methylbutanoate. (R)-2,3-Dihydroxy-3-methylbutanoate + NADP+ <=> (S)-2-Acetolactate + NADPH + H+ (R04439, EC 1.1.1.86). Catalysed by ketol-acid reductoisomerase: ilvC.
4. (R)-2,3-Dihydroxy-3-methylbutanoate <=> 3-Methyl-2-oxobutanoic acid. (R)-2,3-Dihydroxy-3-methylbutanoate <=> 3-Methyl-2-oxobutanoic acid + H2O (R04441, EC 4.2.1.9). Catalysed by dihydroxy-acid dehydratase: ilvD (GlitD10_2934).
5. 3-Methyl-2-oxobutanoic acid <=> L-Valine. Reaction R01214. No gene is listed for this step.
6. New starting compound: 2-Oxobutanoate <=> (S)-2-Aceto-2-hydroxybutanoate. Pyruvate + 2-Oxobutanoate <=> (S)-2-Aceto-2-hydroxybutanoate + CO2 (R08648, EC 2.2.1.6). Catalysed by acetolactate synthase I/II/III large subunit: ilvG-2, ilvG-3; acetolactate synthase I/III small subunit: ilvN.
7. (S)-2-Aceto-2-hydroxybutanoate <=> (R)-3-Hydroxy-3-methyl-2-oxopentanoate (R05069, EC 1.1.1.86). Catalysed by ketol-acid reductoisomerase: ilvC.
8. (R)-3-Hydroxy-3-methyl-2-oxopentanoate <=> (R)-2,3-Dihydroxy-3-methylpentanoate. (R)-2,3-Dihydroxy-3-methylpentanoate + NADP+ <=> (R)-3-Hydroxy-3-methyl-2-oxopentanoate + NADPH + H+ (R05068, EC 1.1.1.86). Catalysed by ketol-acid reductoisomerase: ilvC.
9. (R)-2,3-Dihydroxy-3-methylpentanoate <=> (S)-3-Methyl-2-oxopentanoic acid. (R)-2,3-Dihydroxy-3-methylpentanoate <=> (S)-3-Methyl-2-oxopentanoic acid + H2O (R05070, EC 4.2.1.9). Catalysed by dihydroxy-acid dehydratase: ilvD.
10. (S)-3-Methyl-2-oxopentanoic acid <=> L-Isoleucine. Reaction R02199. No gene is listed for this step.

Reaction sequence 12 (genes listed for only part of it)
1. GTP <=> 2,5-Diamino-6-(5-phospho-D-ribosylamino)pyrimidin-4(3H)-one. GTP + 4 H2O <=> Formate + 2,5-Diamino-6-(5-phospho-D-ribosylamino)pyrimidin-4(3H)-one + 2 Orthophosphate (R00425, EC 3.5.4.25). Catalysed by 3,4-dihydroxy 2-butanone 4-phosphate synthase / GTP cyclohydrolase II: ribBA (GlitD10_1412).
2. 2,5-Diamino-6-(5-phospho-D-ribosylamino)pyrimidin-4(3H)-one <=> 5-Amino-6-(5'-phosphoribosylamino)uracil. 2,5-Diamino-6-(5-phospho-D-ribosylamino)pyrimidin-4(3H)-one + H2O <=> 5-Amino-6-(5'-phosphoribosylamino)uracil + Ammonia (R03459, EC 3.5.4.26). Catalysed by diaminohydroxyphosphoribosylaminopyrimidine deaminase / 5-amino-6-(5-phosphoribosylamino)uracil reductase: ribD (GlitD10_2412).
3. 5-Amino-6-(5'-phosphoribosylamino)uracil <=> 5-Amino-6-(5'-phospho-D-ribitylamino)uracil. 5-Amino-6-(5'-phospho-D-ribitylamino)uracil + NADP+ <=> 5-Amino-6-(5'-phosphoribosylamino)uracil + NADPH + H+ (R03458, EC 1.1.1.193). Catalysed by diaminohydroxyphosphoribosylaminopyrimidine deaminase / 5-amino-6-(5-phosphoribosylamino)uracil reductase: ribD.
4. 5-Amino-6-(5'-phospho-D-ribitylamino)uracil <=> 5-Amino-6-(1-D-ribitylamino)uracil. Reaction R07280. No gene is listed for this step.
5. New starting compound: D-Ribulose 5-phosphate <=> L-3,4-Dihydroxybutan-2-one 4-phosphate. D-Ribulose 5-phosphate <=> L-3,4-Dihydroxybutan-2-one 4-phosphate + Formate (R07281, EC 4.1.99.12). Catalysed by 3,4-dihydroxy 2-butanone 4-phosphate synthase / GTP cyclohydrolase II: ribBA.
6. 5-Amino-6-(1-D-ribitylamino)uracil + L-3,4-Dihydroxybutan-2-one 4-phosphate <=> 6,7-Dimethyl-8-(D-ribityl)lumazine. 5-Amino-6-(1-D-ribitylamino)uracil + L-3,4-Dihydroxybutan-2-one 4-phosphate <=> 6,7-Dimethyl-8-(D-ribityl)lumazine + 2 H2O + Orthophosphate (R04457, EC 2.5.1.78). Catalysed by 6,7-dimethyl-8-ribityllumazine synthase: GlitD10_1365.
7. 6,7-Dimethyl-8-(D-ribityl)lumazine <=> Riboflavin. 2 6,7-Dimethyl-8-(D-ribityl)lumazine <=> Riboflavin + 5-Amino-6-(1-D-ribitylamino)uracil (R00066, EC 2.5.1.9). Catalysed by riboflavin synthase: GlitD10_2589.
8. Riboflavin <=> FMN. ATP + Riboflavin <=> ADP + FMN (R00549, EC 2.7.1.26). Catalysed by riboflavin kinase / FMN adenylyltransferase: ribF (GlitD10_2785).
9. FMN <=> FAD. ATP + FMN <=> Diphosphate + FAD (R00161, EC 2.7.7.2). Catalysed by riboflavin kinase / FMN adenylyltransferase: ribF.

Reaction sequence 13 (genes listed for only part of it)
1. D-Glyceraldehyde 3-phosphate + Pyruvate <=> 1-Deoxy-D-xylulose 5-phosphate. Pyruvate + D-Glyceraldehyde 3-phosphate <=> 1-Deoxy-D-xylulose 5-phosphate + CO2 (R05636, EC 2.2.1.7). Catalysed by 1-deoxy-D-xylulose-5-phosphate synthase: dxs (GlitD10_1155).
2. 1-Deoxy-D-xylulose 5-phosphate <=> 2-C-Methyl-D-erythritol 4-phosphate. 2-C-Methyl-D-erythritol 4-phosphate + NADP+ <=> 1-Deoxy-D-xylulose 5-phosphate + NADPH + H+ (R05688, EC 1.1.1.267). Catalysed by 1-deoxy-D-xylulose-5-phosphate reductoisomerase: dxr (GlitD10_2385).
3. 2-C-Methyl-D-erythritol 4-phosphate <=> 4-(Cytidine 5'-diphospho)-2-C-methyl-D-erythritol. 2-C-Methyl-D-erythritol 4-phosphate + CTP <=> 4-(Cytidine 5'-diphospho)-2-C-methyl-D-erythritol + Diphosphate (R05633, EC 2.7.7.60). Catalysed by 2-C-methyl-D-erythritol 4-phosphate cytidylyltransferase: ispD (GlitD10_0394).
4. 4-(Cytidine 5'-diphospho)-2-C-methyl-D-erythritol <=> 2-Phospho-4-(cytidine 5'-diphospho)-2-C-methyl-D-erythritol. 4-(Cytidine 5'-diphospho)-2-C-methyl-D-erythritol + ATP <=> 2-Phospho-4-(cytidine 5'-diphospho)-2-C-methyl-D-erythritol + ADP (R05634, EC 2.7.1.148). Catalysed by 4-diphosphocytidyl-2-C-methyl-D-erythritol kinase: ispE (GlitD10_0548).
5. 2-Phospho-4-(cytidine 5'-diphospho)-2-C-methyl-D-erythritol <=> 2-C-Methyl-D-erythritol 2,4-cyclodiphosphate. 2-Phospho-4-(cytidine 5'-diphospho)-2-C-methyl-D-erythritol <=> 2-C-Methyl-D-erythritol 2,4-cyclodiphosphate + CMP (R05637, EC 4.6.1.12). Catalysed by 2-C-methyl-D-erythritol 2,4-cyclodiphosphate synthase: ispF (GlitD10_0142).
6. 2-C-Methyl-D-erythritol 2,4-cyclodiphosphate <=> 1-Hydroxy-2-methyl-2-butenyl 4-diphosphate. 2-C-Methyl-D-erythritol 2,4-cyclodiphosphate + 2 Reduced ferredoxin <=> 1-Hydroxy-2-methyl-2-butenyl 4-diphosphate + H2O + 2 Oxidized ferredoxin (R08689, EC 1.17.7.1). Catalysed by (E)-4-hydroxy-3-methylbut-2-enyl-diphosphate synthase: ispG (GlitD10_2020). Alternatively: 1-Hydroxy-2-methyl-2-butenyl 4-diphosphate + H2O + Oxidized flavodoxin <=> 2-C-Methyl-D-erythritol 2,4-cyclodiphosphate + Reduced flavodoxin (R10859, EC 1.17.7.3). Catalysed by (E)-4-hydroxy-3-methylbut-2-enyl-diphosphate synthase: ispG.
7. 1-Hydroxy-2-methyl-2-butenyl 4-diphosphate <=> Isopentenyl diphosphate. 1-Hydroxy-2-methyl-2-butenyl 4-diphosphate + 2 Reduced ferredoxin + 2 H+ <=> Isopentenyl diphosphate + 2 Oxidized ferredoxin + H2O (R05884, EC 1.17.7.4). Catalysed by 4-hydroxy-3-methylbut-2-en-1-yl diphosphate reductase: ispH (GlitD10_1481).
8. Isopentenyl diphosphate <=> Dimethylallyl diphosphate. Reaction R01123. No gene is listed for this step.

Reaction sequence 14 (genes listed for only part of it)
1. Phosphoenolpyruvate + D-Erythrose 4-phosphate <=> 2-Dehydro-3-deoxy-D-arabino-heptonate 7-phosphate. Phosphoenolpyruvate + D-Erythrose 4-phosphate + H2O <=> 2-Dehydro-3-deoxy-D-arabino-heptonate 7-phosphate + Orthophosphate (R01826, EC 2.5.1.54). Catalysed by 3-deoxy-7-phosphoheptulonate synthase: aroA-1 (GlitD10_0192).
2. 2-Dehydro-3-deoxy-D-arabino-heptonate 7-phosphate <=> 3-Dehydroquinate. 2-Dehydro-3-deoxy-D-arabino-heptonate 7-phosphate <=> 3-Dehydroquinate + Orthophosphate (R03083, EC 4.2.3.4). Catalysed by 3-dehydroquinate synthase: aroB (GlitD10_2616).
3. 3-Dehydroquinate <=> 3-Dehydroshikimate. 3-Dehydroquinate <=> 3-Dehydroshikimate + H2O (R03084, EC 4.2.1.10). Catalysed by 3-dehydroquinate dehydratase II: qutE (GlitD10_2640).
4. 3-Dehydroshikimate <=> Shikimate. Reaction R02413. No gene is listed for this step.
5. Shikimate <=> Shikimate 3-phosphate. ATP + Shikimate <=> ADP + Shikimate 3-phosphate (R02412, EC 2.7.1.71). Catalysed by shikimate kinase: aroL (GlitD10_2861).
6. Shikimate 3-phosphate <=> 5-O-(1-Carboxyvinyl)-3-phosphoshikimate. Phosphoenolpyruvate + Shikimate 3-phosphate <=> Orthophosphate + 5-O-(1-Carboxyvinyl)-3-phosphoshikimate (R03460, EC 2.5.1.19). Catalysed by 3-phosphoshikimate 1-carboxyvinyltransferase: aroA-2 (GlitD10_1503).
7. 5-O-(1-Carboxyvinyl)-3-phosphoshikimate <=> Chorismate. 5-O-(1-Carboxyvinyl)-3-phosphoshikimate <=> Chorismate + Orthophosphate (R01714, EC 4.2.3.5). Catalysed by chorismate synthase: aroC (GlitD10_2274).

Reaction sequence 15 (genes listed for only part of it)
1. Chorismate <=> 4-Hydroxybenzoate. 4-Hydroxybenzoate + Pyruvate <=> Chorismate (R01302, EC 4.1.3.40). Catalysed by chorismate lyase: GlitD10_1839.
2. 4-Hydroxybenzoate + all-trans-Polyprenyl diphosphate <=> 4-Hydroxy-3-polyprenylbenzoate. all-trans-Polyprenyl diphosphate + 4-Hydroxybenzoate <=> 4-Hydroxy-3-polyprenylbenzoate + Diphosphate (R05000, EC 2.5.1.39). Catalysed by 4-hydroxybenzoate polyprenyltransferase: ubiA (GlitD10_2974).
3. 4-Hydroxy-3-polyprenylbenzoate <=> 2-Polyprenylphenol. 2-Polyprenylphenol + CO2 <=> 4-Hydroxy-3-polyprenylbenzoate (R04985, EC 4.1.1.98). Catalysed by 4-hydroxy-3-polyprenylbenzoate decarboxylase: ubiD (GlitD10_0725); flavin prenyltransferase: ubiX (GlitD10_0884).
4. 2-Polyprenylphenol <=> 2-Polyprenyl-6-hydroxyphenol. Reaction R08768. No gene is listed for this step.
5. 2-Polyprenyl-6-hydroxyphenol <=> 2-Polyprenyl-6-methoxyphenol. 2-Polyprenyl-6-hydroxyphenol + S-Adenosyl-L-methionine <=> 2-Polyprenyl-6-methoxyphenol + S-Adenosyl-L-homocysteine (R08769, EC 2.1.1.222). Catalysed by 2-polyprenyl-6-hydroxyphenyl methylase / 3-demethylubiquinone-9 3-methyltransferase: ubiG (GlitD10_2478).
6. 2-Polyprenyl-6-methoxyphenol <=> 2-Methoxy-6-all-trans-polyprenyl-1,4-benzoquinol. 2-Polyprenyl-6-methoxyphenol + Oxygen <=> 2-Methoxy-6-all-trans-polyprenyl-1,4-benzoquinol + H2O (R12658, EC 1.14.13.-). Catalysed by 2-octaprenyl-6-methoxyphenol hydroxylase: ubiH (GlitD10_1695).
7. 2-Methoxy-6-all-trans-polyprenyl-1,4-benzoquinol <=> 5-Methoxy-2-methyl-3-(all-trans-polyprenyl)benzene-1,4-diol. Reaction R09737. No gene is listed for this step.
8. 5-Methoxy-2-methyl-3-(all-trans-polyprenyl)benzene-1,4-diol <=> 3-Demethylubiquinol. Reaction R12067. No gene is listed for this step.
9. 3-Demethylubiquinol <=> Ubiquinol. S-Adenosyl-L-methionine + 3-Demethylubiquinol <=> S-Adenosyl-L-homocysteine + Ubiquinol (R12657, EC 2.1.1.64). Catalysed by 2-polyprenyl-6-hydroxyphenyl methylase / 3-demethylubiquinone-9 3-methyltransferase: ubiG.

Reaction sequence 16 (genes listed for only part of it)
1. D-Glucose 1-phosphate <=> ADP-glucose. ATP + D-Glucose 1-phosphate <=> Diphosphate + ADP-glucose (R00948, EC 2.7.7.27). Catalysed by glucose-1-phosphate adenylyltransferase: glgC (GlitD10_2958).
2. ADP-glucose <=> Amylose. ADP-glucose + Amylose <=> ADP + Amylose (R02421, EC 2.4.1.21). Catalysed by starch synthase: glgA (GlitD10_0993).
3. Amylose <=> Starch (R02110, EC 2.4.1.18). Catalysed by 1,4-alpha-glucan branching enzyme: glgB (GlitD10_0663); 1,4-alpha-glucan branching enzyme: GlitD10_2790.
4. Starch <=> Maltodextrin. Starch + n H2O <=> (n+1) Maltodextrin (R11261, EC 3.2.1.68). Catalysed by isoamylase: glgX (GlitD10_0224).
5. Maltodextrin <=> 1-alpha-D-[(1->4)-alpha-D-Glucosyl](n-1)-alpha-D-glucopyranoside. Reaction R01824. No gene is listed for this step.
6. 1-alpha-D-[(1->4)-alpha-D-Glucosyl](n-1)-alpha-D-glucopyranoside <=> alpha,alpha-Trehalose. Reaction R11256. No gene is listed for this step.

Reaction sequence 17
1. Chorismate <=> Prephenate (R01715, EC 5.4.99.5). Catalysed by chorismate mutase: aroH (GlitD10_0270).
2. Prephenate <=> Phenylpyruvate. Prephenate <=> Phenylpyruvate + H2O + CO2 (R01373, EC 4.2.1.51). Catalysed by prephenate dehydratase: pheA2 (GlitD10_0510).
3. Phenylpyruvate <=> L-Phenylalanine. L-Phenylalanine + 2-Oxoglutarate <=> Phenylpyruvate + L-Glutamate (R00694, EC 2.6.1.1, 2.6.1.9). Catalysed by aspartate aminotransferase: aspB (GlitD10_1393); histidinol-phosphate aminotransferase: hisC.

Reaction sequence 18
1. Dimethylallyl diphosphate + Isopentenyl diphosphate <=> Geranyl diphosphate. Dimethylallyl diphosphate + Isopentenyl diphosphate <=> Diphosphate + Geranyl diphosphate (R01658, EC 2.5.1.1). Catalysed by geranylgeranyl diphosphate synthase, type II: GlitD10_1915.
2. Geranyl diphosphate + Isopentenyl diphosphate <=> trans,trans-Farnesyl diphosphate. Geranyl diphosphate + Isopentenyl diphosphate <=> Diphosphate + trans,trans-Farnesyl diphosphate (R02003, EC 2.5.1.10). Catalysed by geranylgeranyl diphosphate synthase, type II: GlitD10_1915.
3. trans,trans-Farnesyl diphosphate + Isopentenyl diphosphate <=> Geranylgeranyl diphosphate. trans,trans-Farnesyl diphosphate + Isopentenyl diphosphate <=> Diphosphate + Geranylgeranyl diphosphate (R02061, EC 2.5.1.29). Catalysed by geranylgeranyl diphosphate synthase, type II: GlitD10_1915.

Reaction sequence 19 (genes listed for only part of it)
1. L-Valine <=> 3-Methyl-2-oxobutanoic acid. Reaction R01214. No gene is listed for this step.
2. 3-Methyl-2-oxobutanoic acid <=> 2-Dehydropantoate. 5,10-Methylenetetrahydrofolate + 3-Methyl-2-oxobutanoic acid + H2O <=> Tetrahydrofolate + 2-Dehydropantoate (R01226, EC 2.1.2.11). Catalysed by 3-methyl-2-oxobutanoate hydroxymethyltransferase: panB (GlitD10_1840).
3. 2-Dehydropantoate <=> (R)-Pantoate. Reaction R02472. No gene is listed for this step.
4. New starting compound: L-Aspartate <=> beta-Alanine. L-Aspartate <=> beta-Alanine + CO2 (R00489, EC 4.1.1.11). Catalysed by aspartate 1-decarboxylase: panD (GlitD10_1462).
5. (R)-Pantoate + beta-Alanine <=> Pantothenate. ATP + (R)-Pantoate + beta-Alanine <=> AMP + Diphosphate + Pantothenate (R02473, EC 6.3.2.1). Catalysed by pantoate ligase / CMP/dCMP kinase: panC-cmk (GlitD10_0906).

Further reactions
  trans,trans-Farnesyl diphosphate <=> Presqualene diphosphate. 2 trans,trans-Farnesyl diphosphate <=> Diphosphate + Presqualene diphosphate (R00702, EC 2.5.1.21). Catalysed by farnesyl-diphosphate farnesyltransferase: GlitD10_2048.
  Presqualene diphosphate <=> Squalene. Presqualene diphosphate + NADPH + H+ <=> Diphosphate + Squalene + NADP+ (R02872, EC 2.5.1.21). Catalysed by farnesyl-diphosphate farnesyltransferase: GlitD10_2048.
  2-Methyl-6-phytylquinol <=> 2,3-Dimethyl-5-phytylquinol. 2-Methyl-6-phytylquinol + S-Adenosyl-L-methionine <=> 2,3-Dimethyl-5-phytylquinol + S-Adenosyl-L-homocysteine (R07501, EC 2.1.1.295). Catalysed by MPBQ/MSBQ methyltransferase: GlitD10_1410.
  6-Geranylgeranyl-2-methylbenzene-1,4-diol <=> 6-Geranylgeranyl-2,3-dimethylbenzene-1,4-diol. S-Adenosyl-L-methionine + 6-Geranylgeranyl-2-methylbenzene-1,4-diol <=> S-Adenosyl-L-homocysteine + 6-Geranylgeranyl-2,3-dimethylbenzene-1,4-diol (R10710, EC 2.1.1.295). Catalysed by MPBQ/MSBQ methyltransferase: GlitD10_1410.
  trans-Anhydromevalonate 5-phosphate <=> Isopentenyl phosphate. trans-Anhydromevalonate 5-phosphate <=> Isopentenyl phosphate + CO2 (R12895, EC 4.1.1.126). Catalysed by flavin prenyltransferase: ubiX.
  2-Carboxy-1,4-naphthoquinone + Phytyl diphosphate <=> 2-Phytyl-1,4-naphthoquinone. Phytyl diphosphate + 2-Carboxy-1,4-naphthoquinone <=> 2-Phytyl-1,4-naphthoquinone + Diphosphate + CO2 (R12255, EC 2.5.1.130). Catalysed by 2-carboxy-1,4-naphthoquinone phytyltransferase: menA (GlitD10_2345).
  2-Phytyl-1,4-naphthoquinone <=> Demethylphylloquinol. 2-Phytyl-1,4-naphthoquinone + NADPH + H+ <=> Demethylphylloquinol + NADP+ (R11061, EC 1.6.5.12). Catalysed by demethylphylloquinone reductase: ndh (GlitD10_0470).
  Demethylphylloquinol <=> Phylloquinol. Demethylphylloquinol + S-Adenosyl-L-methionine <=> Phylloquinol + S-Adenosyl-L-homocysteine (R04994, EC 2.1.1.329). Catalysed by demethylphylloquinol methyltransferase: ubiE (GlitD10_0356).
  D-Ribulose 1,5-bisphosphate <=> 2-Phosphoglycolate + 3-Phospho-D-glycerate. D-Ribulose 1,5-bisphosphate + Oxygen <=> 3-Phospho-D-glycerate + 2-Phosphoglycolate (R03140, EC 4.1.1.39). Catalysed by ribulose-bisphosphate carboxylase large chain: rbcL (GlitD10_0327); ribulose-bisphosphate carboxylase small chain: rbcS (GlitD10_0325).
  2-Phosphoglycolate <=> Glycolate. 2-Phosphoglycolate + H2O <=> Glycolate + Orthophosphate (R01334, EC 3.1.3.18). Catalysed by phosphoglycolate phosphatase: gph (GlitD10_2788).
  Glycolate + Oxygen <=> Glyoxylate + Hydrogen peroxide (R00475, EC 1.1.3.15). Catalysed by glycolate dehydrogenase FAD-linked subunit: glcD (GlitD10_0312); glycolate dehydrogenase FAD-binding subunit: glcE (GlitD10_1334); glycolate dehydrogenase iron-sulfur subunit: glcF (GlitD10_1063).
  Glycine <=> L-Serine. 5,10-Methylenetetrahydrofolate + Glycine + H2O <=> Tetrahydrofolate + L-Serine (R00945, EC 2.1.2.1). Catalysed by glycine hydroxymethyltransferase: GlitD10_2917.
  Glycine <=> Ammonia. Glycine + Tetrahydrofolate + NAD+ <=> 5,10-Methylenetetrahydrofolate + Ammonia + CO2 + NADH + H+ (R01221, EC 1.4.1.27). Catalysed by glycine cleavage system P protein (glycine dehydrogenase): gcvP (GlitD10_1865); dihydrolipoyl dehydrogenase: lpd (GlitD10_2229); glycine cleavage system T protein (aminomethyltransferase): GlitD10_2796; glycine cleavage system H protein: GlitD10_2797.
  D-Fructose 6-phosphate <=> D-Mannose 6-phosphate. D-Mannose 6-phosphate <=> D-Fructose 6-phosphate (R00772, EC 5.3.1.8). Catalysed by mannose-6-phosphate isomerase: manA (GlitD10_1957).
  D-Mannose 6-phosphate <=> D-Mannose 1-phosphate (R01818, EC 5.4.2.8). Catalysed by phosphomannomutase: manB (GlitD10_0949); mannose-1-phosphate guanylyltransferase / phosphomannomutase: GlitD10_2148.
  D-Mannose 1-phosphate <=> GDP-mannose. GTP + D-Mannose 1-phosphate <=> Diphosphate + GDP-mannose (R00885, EC 2.7.7.13). Catalysed by mannose-1-phosphate guanylyltransferase: GlitD10_0659; mannose-1-phosphate guanylyltransferase: cpsB (GlitD10_1197); mannose-1-phosphate guanylyltransferase / phosphomannomutase: GlitD10_2148.
  Uroporphyrinogen III <=> Precorrin 2. 2 S-Adenosyl-L-methionine + Uroporphyrinogen III <=> 2 S-Adenosyl-L-homocysteine + Precorrin 2 (R03194, EC 2.1.1.107). Catalysed by uroporphyrin-III C-methyltransferase: cobA (GlitD10_0405); uroporphyrinogen III methyltransferase / synthase: cobA-hemD.
  Anthraniloyl-CoA <=> 2-Methylquinolin-4-ol. Anthraniloyl-CoA + 2 Malonyl-CoA <=> 2-Methylquinolin-4-ol + 3 CO2 + 3 CoA (R12049, EC 2.3.1.-). Catalysed by acyl carrier protein: GlitD10_1561.
  Indoleglycerol phosphate <=> Indole. Indoleglycerol phosphate <=> Indole + D-Glyceraldehyde 3-phosphate (R02340, EC 4.2.1.20). Catalysed by tryptophan synthase alpha chain: trpA; tryptophan synthase beta chain: trpB.
  L-Methionine <=> S-Adenosyl-L-methionine. Orthophosphate + Diphosphate + S-Adenosyl-L-methionine <=> ATP + L-Methionine + H2O (R00177, EC 2.5.1.6). Catalysed by S-adenosylmethionine synthetase: metK (GlitD10_2381).

This pathway is Biosynthesis of secondary metabolites - Gloeomargarita lithophora.
KEGG pathway glt01110
Class: Pathway map
